A KEGG organism pathway
Organism: Rhizobium etli bv. mimosae IE4771 (Prokaryotes > Bacteria > Alphaproteobacteria > Rhizobium)
Genes are placed on KEGG's reference pathway by orthology. The organism may not use every step.

## Reaction sequence 1
1. Acetyl-[acyl-carrier protein] + Malonyl-[acyl-carrier protein] => Acetoacetyl-[acp]. Acetyl-[acyl-carrier protein] + Malonyl-[acyl-carrier protein] <=> Acetoacetyl-[acp] + CO2 + Acyl-carrier protein (R04355, EC 2.3.1.179, 2.3.1.41). Catalysed by 3-oxoacyl-[acyl-carrier-protein] synthase I: fabB (IE4771_CH00123), IE4771_PD00632; 3-oxoacyl-[acyl-carrier-protein] synthase II: fabF-1 (IE4771_CH01504), fabF-2 (IE4771_CH02221), fabF-3 (IE4771_CH02611), IE4771_CH02612.
2. Acetoacetyl-[acp] => (3R)-3-Hydroxybutanoyl-[acyl-carrier protein]. (3R)-3-Hydroxybutanoyl-[acyl-carrier protein] + NADP+ <=> Acetoacetyl-[acp] + NADPH + H+ (R04533, EC 1.1.1.100). Catalysed by 3-oxoacyl-[acyl-carrier protein] reductase: IE4771_CH01159, IE4771_CH01395, nodG (IE4771_CH01502), IE4771_CH02916, IE4771_CH03625, IE4771_CH04186, IE4771_PB00046, IE4771_PC00163, IE4771_PC00299, IE4771_PD00479, fabG-4 (IE4771_PE00289).
3. (3R)-3-Hydroxybutanoyl-[acyl-carrier protein] => But-2-enoyl-[acyl-carrier protein]. (3R)-3-Hydroxybutanoyl-[acyl-carrier protein] <=> But-2-enoyl-[acyl-carrier protein] + H2O (R04428, EC 4.2.1.59). Catalysed by 3-hydroxyacyl-[acyl-carrier protein] dehydratase / trans-2-decenoyl-[acyl-carrier protein] isomerase: fabA (IE4771_CH00122); 3-hydroxyacyl-[acyl-carrier-protein] dehydratase: fabZ (IE4771_CH02053), IE4771_CH02613.
4. But-2-enoyl-[acyl-carrier protein] => Butyryl-[acp]. Butyryl-[acp] + NAD+ <=> But-2-enoyl-[acyl-carrier protein] + NADH + H+ (R04429, EC 1.3.1.9). Catalysed by enoyl-[acyl-carrier protein] reductase I: fabI-1 (IE4771_CH00124), fabI-2 (IE4771_CH00991). Alternatively: Butyryl-[acp] + NADP+ <=> But-2-enoyl-[acyl-carrier protein] + NADPH + H+ (R04430, EC 1.3.1.10). Catalysed by enoyl-[acyl-carrier protein] reductase I: fabI-1, fabI-2.
5. Butyryl-[acp] + Malonyl-[acyl-carrier protein] => 3-Oxohexanoyl-[acp]. Butyryl-[acp] + Malonyl-[acyl-carrier protein] <=> 3-Oxohexanoyl-[acp] + CO2 + Acyl-carrier protein (R04952, EC 2.3.1.179, 2.3.1.41). Catalysed by 3-oxoacyl-[acyl-carrier-protein] synthase I: fabB, IE4771_PD00632; 3-oxoacyl-[acyl-carrier-protein] synthase II: fabF-1, fabF-2, fabF-3, IE4771_CH02612.
6. 3-Oxohexanoyl-[acp] => (3R)-3-Hydroxyhexanoyl-[acyl-carrier protein]. (3R)-3-Hydroxyhexanoyl-[acyl-carrier protein] + NADP+ <=> 3-Oxohexanoyl-[acp] + NADPH + H+ (R04953, EC 1.1.1.100). Catalysed by 3-oxoacyl-[acyl-carrier protein] reductase: IE4771_CH01159, IE4771_CH01395, nodG, IE4771_CH02916, IE4771_CH03625, IE4771_CH04186, IE4771_PB00046, IE4771_PC00163, IE4771_PC00299, IE4771_PD00479, fabG-4.
7. (3R)-3-Hydroxyhexanoyl-[acyl-carrier protein] => trans-Hex-2-enoyl-[acp]. (3R)-3-Hydroxyhexanoyl-[acyl-carrier protein] <=> trans-Hex-2-enoyl-[acp] + H2O (R04954, EC 4.2.1.59). Catalysed by 3-hydroxyacyl-[acyl-carrier protein] dehydratase / trans-2-decenoyl-[acyl-carrier protein] isomerase: fabA; 3-hydroxyacyl-[acyl-carrier-protein] dehydratase: fabZ, IE4771_CH02613.
8. trans-Hex-2-enoyl-[acp] => Hexanoyl-[acp]. Hexanoyl-[acp] + NAD+ <=> trans-Hex-2-enoyl-[acp] + NADH + H+ (R04955, EC 1.3.1.9). Catalysed by enoyl-[acyl-carrier protein] reductase I: fabI-1, fabI-2. Alternatively: Hexanoyl-[acp] + NADP+ <=> trans-Hex-2-enoyl-[acp] + NADPH + H+ (R04956, EC 1.3.1.10). Catalysed by enoyl-[acyl-carrier protein] reductase I: fabI-1, fabI-2.
9. Hexanoyl-[acp] + Malonyl-[acyl-carrier protein] => 3-Oxooctanoyl-[acp]. Hexanoyl-[acp] + Malonyl-[acyl-carrier protein] <=> 3-Oxooctanoyl-[acp] + CO2 + Acyl-carrier protein (R04957, EC 2.3.1.179, 2.3.1.41). Catalysed by 3-oxoacyl-[acyl-carrier-protein] synthase I: fabB, IE4771_PD00632; 3-oxoacyl-[acyl-carrier-protein] synthase II: fabF-1, fabF-2, fabF-3, IE4771_CH02612.
10. 3-Oxooctanoyl-[acp] => (3R)-3-Hydroxyoctanoyl-[acyl-carrier protein]. (3R)-3-Hydroxyoctanoyl-[acyl-carrier protein] + NADP+ <=> 3-Oxooctanoyl-[acp] + NADPH + H+ (R04536, EC 1.1.1.100). Catalysed by 3-oxoacyl-[acyl-carrier protein] reductase: IE4771_CH01159, IE4771_CH01395, nodG, IE4771_CH02916, IE4771_CH03625, IE4771_CH04186, IE4771_PB00046, IE4771_PC00163, IE4771_PC00299, IE4771_PD00479, fabG-4.
11. (3R)-3-Hydroxyoctanoyl-[acyl-carrier protein] => trans-Oct-2-enoyl-[acp]. (3R)-3-Hydroxyoctanoyl-[acyl-carrier protein] <=> trans-Oct-2-enoyl-[acp] + H2O (R04537, EC 4.2.1.59). Catalysed by 3-hydroxyacyl-[acyl-carrier protein] dehydratase / trans-2-decenoyl-[acyl-carrier protein] isomerase: fabA; 3-hydroxyacyl-[acyl-carrier-protein] dehydratase: fabZ, IE4771_CH02613.
12. trans-Oct-2-enoyl-[acp] => Octanoyl-[acp]. Octanoyl-[acp] + NAD+ <=> trans-Oct-2-enoyl-[acp] + NADH + H+ (R04958, EC 1.3.1.9). Catalysed by enoyl-[acyl-carrier protein] reductase I: fabI-1, fabI-2. Alternatively: Octanoyl-[acp] + NADP+ <=> trans-Oct-2-enoyl-[acp] + NADPH + H+ (R04959, EC 1.3.1.10). Catalysed by enoyl-[acyl-carrier protein] reductase I: fabI-1, fabI-2.
13. Octanoyl-[acp] + Malonyl-[acyl-carrier protein] => 3-Oxodecanoyl-[acp]. Octanoyl-[acp] + Malonyl-[acyl-carrier protein] <=> 3-Oxodecanoyl-[acp] + CO2 + Acyl-carrier protein (R04960, EC 2.3.1.179, 2.3.1.41). Catalysed by 3-oxoacyl-[acyl-carrier-protein] synthase I: fabB, IE4771_PD00632; 3-oxoacyl-[acyl-carrier-protein] synthase II: fabF-1, fabF-2, fabF-3, IE4771_CH02612.
14. 3-Oxodecanoyl-[acp] => (3R)-3-Hydroxydecanoyl-[acyl-carrier protein]. (3R)-3-Hydroxydecanoyl-[acyl-carrier protein] + NADP+ <=> 3-Oxodecanoyl-[acp] + NADPH (R04534, EC 1.1.1.100). Catalysed by 3-oxoacyl-[acyl-carrier protein] reductase: IE4771_CH01159, IE4771_CH01395, nodG, IE4771_CH02916, IE4771_CH03625, IE4771_CH04186, IE4771_PB00046, IE4771_PC00163, IE4771_PC00299, IE4771_PD00479, fabG-4.
15. (3R)-3-Hydroxydecanoyl-[acyl-carrier protein] => trans-Dec-2-enoyl-[acp]. (3R)-3-Hydroxydecanoyl-[acyl-carrier protein] <=> trans-Dec-2-enoyl-[acp] + H2O (R04535, EC 4.2.1.59). Catalysed by 3-hydroxyacyl-[acyl-carrier protein] dehydratase / trans-2-decenoyl-[acyl-carrier protein] isomerase: fabA; 3-hydroxyacyl-[acyl-carrier-protein] dehydratase: fabZ, IE4771_CH02613.
16. trans-Dec-2-enoyl-[acp] => Decanoyl-[acp]. Decanoyl-[acp] + NAD+ <=> trans-Dec-2-enoyl-[acp] + NADH + H+ (R04961, EC 1.3.1.9). Catalysed by enoyl-[acyl-carrier protein] reductase I: fabI-1, fabI-2. Alternatively: Decanoyl-[acp] + NADP+ <=> trans-Dec-2-enoyl-[acp] + NADPH + H+ (R04962, EC 1.3.1.10). Catalysed by enoyl-[acyl-carrier protein] reductase I: fabI-1, fabI-2.
17. Decanoyl-[acp] + Malonyl-[acyl-carrier protein] => 3-Oxododecanoyl-[acp]. Decanoyl-[acp] + Malonyl-[acyl-carrier protein] <=> 3-Oxododecanoyl-[acp] + CO2 + Acyl-carrier protein (R04963, EC 2.3.1.179, 2.3.1.41). Catalysed by 3-oxoacyl-[acyl-carrier-protein] synthase I: fabB, IE4771_PD00632; 3-oxoacyl-[acyl-carrier-protein] synthase II: fabF-1, fabF-2, fabF-3, IE4771_CH02612.
18. 3-Oxododecanoyl-[acp] => (3R)-3-Hydroxydodecanoyl-[acyl-carrier protein]. (3R)-3-Hydroxydodecanoyl-[acyl-carrier protein] + NADP+ <=> 3-Oxododecanoyl-[acp] + NADPH + H+ (R04964, EC 1.1.1.100). Catalysed by 3-oxoacyl-[acyl-carrier protein] reductase: IE4771_CH01159, IE4771_CH01395, nodG, IE4771_CH02916, IE4771_CH03625, IE4771_CH04186, IE4771_PB00046, IE4771_PC00163, IE4771_PC00299, IE4771_PD00479, fabG-4.
19. (3R)-3-Hydroxydodecanoyl-[acyl-carrier protein] => trans-Dodec-2-enoyl-[acp]. (3R)-3-Hydroxydodecanoyl-[acyl-carrier protein] <=> trans-Dodec-2-enoyl-[acp] + H2O (R04965, EC 4.2.1.59). Catalysed by 3-hydroxyacyl-[acyl-carrier protein] dehydratase / trans-2-decenoyl-[acyl-carrier protein] isomerase: fabA; 3-hydroxyacyl-[acyl-carrier-protein] dehydratase: fabZ, IE4771_CH02613.
20. trans-Dodec-2-enoyl-[acp] => Dodecanoyl-[acyl-carrier protein]. Dodecanoyl-[acyl-carrier protein] + NAD+ <=> trans-Dodec-2-enoyl-[acp] + NADH + H+ (R04724, EC 1.3.1.9). Catalysed by enoyl-[acyl-carrier protein] reductase I: fabI-1, fabI-2. Alternatively: Dodecanoyl-[acyl-carrier protein] + NADP+ <=> trans-Dodec-2-enoyl-[acp] + NADPH + H+ (R04725, EC 1.3.1.10). Catalysed by enoyl-[acyl-carrier protein] reductase I: fabI-1, fabI-2.
21. Dodecanoyl-[acyl-carrier protein] + Malonyl-[acyl-carrier protein] => 3-Oxotetradecanoyl-[acp]. Dodecanoyl-[acyl-carrier protein] + Malonyl-[acyl-carrier protein] <=> 3-Oxotetradecanoyl-[acp] + CO2 + Acyl-carrier protein (R04726, EC 2.3.1.179, 2.3.1.41). Catalysed by 3-oxoacyl-[acyl-carrier-protein] synthase I: fabB, IE4771_PD00632; 3-oxoacyl-[acyl-carrier-protein] synthase II: fabF-1, fabF-2, fabF-3, IE4771_CH02612.
22. 3-Oxotetradecanoyl-[acp] => (3R)-3-Hydroxytetradecanoyl-[acyl-carrier protein]. (3R)-3-Hydroxytetradecanoyl-[acyl-carrier protein] + NADP+ <=> 3-Oxotetradecanoyl-[acp] + NADPH + H+ (R04566, EC 1.1.1.100). Catalysed by 3-oxoacyl-[acyl-carrier protein] reductase: IE4771_CH01159, IE4771_CH01395, nodG, IE4771_CH02916, IE4771_CH03625, IE4771_CH04186, IE4771_PB00046, IE4771_PC00163, IE4771_PC00299, IE4771_PD00479, fabG-4.
23. (3R)-3-Hydroxytetradecanoyl-[acyl-carrier protein] => trans-Tetradec-2-enoyl-[acp]. (3R)-3-Hydroxytetradecanoyl-[acyl-carrier protein] <=> trans-Tetradec-2-enoyl-[acp] + H2O (R04568, EC 4.2.1.59). Catalysed by 3-hydroxyacyl-[acyl-carrier protein] dehydratase / trans-2-decenoyl-[acyl-carrier protein] isomerase: fabA; 3-hydroxyacyl-[acyl-carrier-protein] dehydratase: fabZ, IE4771_CH02613.
24. trans-Tetradec-2-enoyl-[acp] => Tetradecanoyl-[acp]. Tetradecanoyl-[acp] + NAD+ <=> trans-Tetradec-2-enoyl-[acp] + NADH + H+ (R04966, EC 1.3.1.9). Catalysed by enoyl-[acyl-carrier protein] reductase I: fabI-1, fabI-2. Alternatively: Tetradecanoyl-[acp] + NADP+ <=> trans-Tetradec-2-enoyl-[acp] + NADPH + H+ (R04967, EC 1.3.1.10). Catalysed by enoyl-[acyl-carrier protein] reductase I: fabI-1, fabI-2.
25. Tetradecanoyl-[acp] + Malonyl-[acyl-carrier protein] => 3-Oxohexadecanoyl-[acp]. Tetradecanoyl-[acp] + Malonyl-[acyl-carrier protein] <=> 3-Oxohexadecanoyl-[acp] + CO2 + Acyl-carrier protein (R04968, EC 2.3.1.179, 2.3.1.41). Catalysed by 3-oxoacyl-[acyl-carrier-protein] synthase I: fabB, IE4771_PD00632; 3-oxoacyl-[acyl-carrier-protein] synthase II: fabF-1, fabF-2, fabF-3, IE4771_CH02612.
26. 3-Oxohexadecanoyl-[acp] => (3R)-3-Hydroxypalmitoyl-[acyl-carrier protein]. (3R)-3-Hydroxypalmitoyl-[acyl-carrier protein] + NADP+ <=> 3-Oxohexadecanoyl-[acp] + NADPH + H+ (R04543, EC 1.1.1.100). Catalysed by 3-oxoacyl-[acyl-carrier protein] reductase: IE4771_CH01159, IE4771_CH01395, nodG, IE4771_CH02916, IE4771_CH03625, IE4771_CH04186, IE4771_PB00046, IE4771_PC00163, IE4771_PC00299, IE4771_PD00479, fabG-4.
27. (3R)-3-Hydroxypalmitoyl-[acyl-carrier protein] => trans-Hexadec-2-enoyl-[acp]. (3R)-3-Hydroxypalmitoyl-[acyl-carrier protein] <=> trans-Hexadec-2-enoyl-[acp] + H2O (R04544, EC 4.2.1.59). Catalysed by 3-hydroxyacyl-[acyl-carrier protein] dehydratase / trans-2-decenoyl-[acyl-carrier protein] isomerase: fabA; 3-hydroxyacyl-[acyl-carrier-protein] dehydratase: fabZ, IE4771_CH02613.
28. trans-Hexadec-2-enoyl-[acp] => Hexadecanoyl-[acp]. Hexadecanoyl-[acp] + NAD+ <=> trans-Hexadec-2-enoyl-[acp] + NADH + H+ (R04969, EC 1.3.1.9). Catalysed by enoyl-[acyl-carrier protein] reductase I: fabI-1, fabI-2. Alternatively: Hexadecanoyl-[acp] + NADP+ <=> trans-Hexadec-2-enoyl-[acp] + NADPH + H+ (R04970, EC 1.3.1.10). Catalysed by enoyl-[acyl-carrier protein] reductase I: fabI-1, fabI-2.

## Reaction sequence 2 (genes listed for only part of it)
1. Acetyl-CoA => Malonyl-CoA. ATP + Acetyl-CoA + HCO3- <=> ADP + Orthophosphate + Malonyl-CoA (R00742, EC 6.4.1.2). Catalysed by acetyl-CoA carboxylase, biotin carboxylase subunit: accC-1 (IE4771_CH01979), accC-2 (IE4771_PE00657); acetyl-CoA carboxylase carboxyl transferase subunit alpha: accA (IE4771_CH04145); acetyl-CoA carboxylase carboxyl transferase subunit beta: accD (IE4771_CH00023); acetyl-CoA carboxylase biotin carboxyl carrier protein: accB-1 (IE4771_CH01980), accB-2 (IE4771_PE00658).
2. Malonyl-CoA => Malonyl-[acyl-carrier protein]. Malonyl-CoA + Acyl-carrier protein <=> CoA + Malonyl-[acyl-carrier protein] (R01626, EC 2.3.1.39). Catalysed by [acyl-carrier-protein] S-malonyltransferase: fabD (IE4771_CH01501).
3. From the substrate of step 1: Acetyl-CoA => Acetyl-[acyl-carrier protein]. Reaction R01624. No gene is listed for this step.
4. Acetyl-[acyl-carrier protein] + Malonyl-[acyl-carrier protein] => Acetoacetyl-[acp]. Reaction R04355 (fabB, IE4771_PD00632, fabF-1, fabF-2, fabF-3, IE4771_CH02612), as in step 1 of reaction sequence 1.
- Alternative to steps 3-4: Acetyl-CoA + Malonyl-[acyl-carrier protein] => Acetoacetyl-[acp]. Acetyl-CoA + Malonyl-[acyl-carrier protein] <=> Acetoacetyl-[acp] + CoA + CO2 (R10707, EC 2.3.1.180). Catalysed by 3-oxoacyl-[acyl-carrier-protein] synthase III: fabH (IE4771_CH01584).

## Reaction sequence 3 (genes listed for only part of it)
1. Palmitoyl-CoA => trans-Hexadec-2-enoyl-CoA. Palmitoyl-CoA + FAD <=> trans-Hexadec-2-enoyl-CoA + FADH2 (R01279, EC 1.3.8.7). Catalysed by acyl-CoA dehydrogenase: IE4771_CH04379, IE4771_PE00577.
2. trans-Hexadec-2-enoyl-CoA <=> (S)-3-Hydroxyhexadecanoyl-CoA. (S)-3-Hydroxyhexadecanoyl-CoA <=> trans-Hexadec-2-enoyl-CoA + H2O (R04738, EC 4.2.1.17). Catalysed by enoyl-CoA hydratase: fadB (IE4771_CH00393); 3-hydroxyacyl-CoA dehydrogenase / enoyl-CoA hydratase / 3-hydroxybutyryl-CoA epimerase: fadJ (IE4771_CH00626).
3. (S)-3-Hydroxyhexadecanoyl-CoA <=> 3-Oxopalmitoyl-CoA. (S)-3-Hydroxyhexadecanoyl-CoA + NAD+ <=> 3-Oxopalmitoyl-CoA + NADH + H+ (R04737, EC 1.1.1.35). Catalysed by 3-hydroxyacyl-CoA dehydrogenase / enoyl-CoA hydratase / 3-hydroxybutyryl-CoA epimerase: fadJ.
4. 3-Oxopalmitoyl-CoA <=> Tetradecanoyl-CoA + Acetyl-CoA. Reaction R03991. No gene is listed for this step.
5. Tetradecanoyl-CoA => trans-Tetradec-2-enoyl-CoA. Tetradecanoyl-CoA + FAD <=> trans-Tetradec-2-enoyl-CoA + FADH2 (R03990, EC 1.3.8.7). Catalysed by acyl-CoA dehydrogenase: IE4771_CH04379, IE4771_PE00577.
6. trans-Tetradec-2-enoyl-CoA <=> (S)-3-Hydroxytetradecanoyl-CoA. (S)-3-Hydroxytetradecanoyl-CoA <=> trans-Tetradec-2-enoyl-CoA + H2O (R04740, EC 4.2.1.17). Catalysed by enoyl-CoA hydratase: fadB; 3-hydroxyacyl-CoA dehydrogenase / enoyl-CoA hydratase / 3-hydroxybutyryl-CoA epimerase: fadJ.
7. (S)-3-Hydroxytetradecanoyl-CoA <=> 3-Oxotetradecanoyl-CoA. (S)-3-Hydroxytetradecanoyl-CoA + NAD+ <=> 3-Oxotetradecanoyl-CoA + NADH (R04739, EC 1.1.1.35). Catalysed by 3-hydroxyacyl-CoA dehydrogenase / enoyl-CoA hydratase / 3-hydroxybutyryl-CoA epimerase: fadJ.
8. 3-Oxotetradecanoyl-CoA <=> Lauroyl-CoA + Acetyl-CoA. Reaction R03858. No gene is listed for this step.
9. Lauroyl-CoA => 2-trans-Dodecenoyl-CoA. Lauroyl-CoA + FAD <=> 2-trans-Dodecenoyl-CoA + FADH2 (R03857, EC 1.3.8.7). Catalysed by acyl-CoA dehydrogenase: IE4771_CH04379, IE4771_PE00577.
10. 2-trans-Dodecenoyl-CoA <=> (S)-3-Hydroxydodecanoyl-CoA. (S)-3-Hydroxydodecanoyl-CoA <=> 2-trans-Dodecenoyl-CoA + H2O (R04170, EC 4.2.1.17). Catalysed by enoyl-CoA hydratase: fadB; 3-hydroxyacyl-CoA dehydrogenase / enoyl-CoA hydratase / 3-hydroxybutyryl-CoA epimerase: fadJ.
11. (S)-3-Hydroxydodecanoyl-CoA <=> 3-Oxododecanoyl-CoA. (S)-3-Hydroxydodecanoyl-CoA + NAD+ <=> 3-Oxododecanoyl-CoA + NADH + H+ (R04741, EC 1.1.1.35). Catalysed by 3-hydroxyacyl-CoA dehydrogenase / enoyl-CoA hydratase / 3-hydroxybutyryl-CoA epimerase: fadJ.
12. 3-Oxododecanoyl-CoA <=> Decanoyl-CoA + Acetyl-CoA. Reaction R04742. No gene is listed for this step.
13. Decanoyl-CoA => trans-Dec-2-enoyl-CoA. Decanoyl-CoA + FAD <=> trans-Dec-2-enoyl-CoA + FADH2 (R04754, EC 1.3.8.7). Catalysed by acyl-CoA dehydrogenase: IE4771_CH04379, IE4771_PE00577.
14. trans-Dec-2-enoyl-CoA <=> (S)-Hydroxydecanoyl-CoA. (S)-Hydroxydecanoyl-CoA <=> trans-Dec-2-enoyl-CoA + H2O (R04744, EC 4.2.1.17). Catalysed by enoyl-CoA hydratase: fadB; 3-hydroxyacyl-CoA dehydrogenase / enoyl-CoA hydratase / 3-hydroxybutyryl-CoA epimerase: fadJ.
15. (S)-Hydroxydecanoyl-CoA <=> 3-Oxodecanoyl-CoA. Reaction R04743. No gene is listed for this step.
16. 3-Oxodecanoyl-CoA <=> Octanoyl-CoA + Acetyl-CoA. Reaction R03778. No gene is listed for this step.
17. Octanoyl-CoA => trans-Oct-2-enoyl-CoA. Octanoyl-CoA + FAD <=> trans-Oct-2-enoyl-CoA + FADH2 (R03777, EC 1.3.8.7). Catalysed by acyl-CoA dehydrogenase: IE4771_CH04379, IE4771_PE00577.
18. trans-Oct-2-enoyl-CoA <=> (S)-3-Hydroxyoctanoyl-CoA. (S)-3-Hydroxyoctanoyl-CoA <=> trans-Oct-2-enoyl-CoA + H2O (R04746, EC 4.2.1.17). Catalysed by enoyl-CoA hydratase: fadB; 3-hydroxyacyl-CoA dehydrogenase / enoyl-CoA hydratase / 3-hydroxybutyryl-CoA epimerase: fadJ.
19. (S)-3-Hydroxyoctanoyl-CoA <=> 3-Oxooctanoyl-CoA. (S)-3-Hydroxyoctanoyl-CoA + NAD+ <=> 3-Oxooctanoyl-CoA + NADH + H+ (R04745, EC 1.1.1.35). Catalysed by 3-hydroxyacyl-CoA dehydrogenase / enoyl-CoA hydratase / 3-hydroxybutyryl-CoA epimerase: fadJ.
20. 3-Oxooctanoyl-CoA <=> Hexanoyl-CoA + Acetyl-CoA. Reaction R04747. No gene is listed for this step.
21. Hexanoyl-CoA => trans-Hex-2-enoyl-CoA. Hexanoyl-CoA + FAD <=> trans-Hex-2-enoyl-CoA + FADH2 (R04751, EC 1.3.8.1, 1.3.8.7). Catalysed by butyryl-CoA dehydrogenase: IE4771_PE00069; acyl-CoA dehydrogenase: IE4771_CH04379, IE4771_PE00577.
22. trans-Hex-2-enoyl-CoA <=> (S)-Hydroxyhexanoyl-CoA. (S)-Hydroxyhexanoyl-CoA <=> trans-Hex-2-enoyl-CoA + H2O (R04749, EC 4.2.1.17). Catalysed by enoyl-CoA hydratase: fadB; 3-hydroxyacyl-CoA dehydrogenase / enoyl-CoA hydratase / 3-hydroxybutyryl-CoA epimerase: fadJ.
23. (S)-Hydroxyhexanoyl-CoA <=> 3-Oxohexanoyl-CoA. (S)-Hydroxyhexanoyl-CoA + NAD+ <=> 3-Oxohexanoyl-CoA + NADH + H+ (R04748, EC 1.1.1.35). Catalysed by 3-hydroxyacyl-CoA dehydrogenase / enoyl-CoA hydratase / 3-hydroxybutyryl-CoA epimerase: fadJ.
24. 3-Oxohexanoyl-CoA <=> Butanoyl-CoA + Acetyl-CoA. Acetyl-CoA + Butanoyl-CoA <=> CoA + 3-Oxohexanoyl-CoA (R01177, EC 2.3.1.9). Catalysed by acetyl-CoA C-acetyltransferase: fadA (IE4771_CH00625), phbA-1 (IE4771_CH04354), phbA-2 (IE4771_PB00267), IE4771_PC00307, vraB (IE4771_PD00023), IE4771_PE00068.
25. Butanoyl-CoA <=> Crotonoyl-CoA. Butanoyl-CoA + FAD <=> FADH2 + Crotonoyl-CoA (R01175, EC 1.3.8.1, 1.3.8.7). Catalysed by butyryl-CoA dehydrogenase: IE4771_PE00069; acyl-CoA dehydrogenase: IE4771_CH04379, IE4771_PE00577.
26. Crotonoyl-CoA <=> (S)-3-Hydroxybutanoyl-CoA. (S)-3-Hydroxybutanoyl-CoA <=> Crotonoyl-CoA + H2O (R03026, EC 4.2.1.17). Catalysed by enoyl-CoA hydratase: fadB; 3-hydroxyacyl-CoA dehydrogenase / enoyl-CoA hydratase / 3-hydroxybutyryl-CoA epimerase: fadJ.
27. (S)-3-Hydroxybutanoyl-CoA <=> Acetoacetyl-CoA. (S)-3-Hydroxybutanoyl-CoA + NAD+ <=> Acetoacetyl-CoA + NADH + H+ (R01975, EC 1.1.1.35). Catalysed by 3-hydroxyacyl-CoA dehydrogenase / enoyl-CoA hydratase / 3-hydroxybutyryl-CoA epimerase: fadJ.
28. Acetoacetyl-CoA <=> Acetyl-CoA. 2 Acetyl-CoA <=> CoA + Acetoacetyl-CoA (R00238, EC 2.3.1.9). Catalysed by acetyl-CoA C-acetyltransferase: fadA, phbA-1, phbA-2, IE4771_PC00307, vraB, IE4771_PE00068.

## Further reactions
- Hexadecanoic acid => Palmitoyl-CoA. ATP + Hexadecanoic acid + CoA <=> AMP + Palmitoyl-CoA + Diphosphate (R01280, EC 6.2.1.3). Catalysed by long-chain-fatty-acid---CoA ligase: fadD (IE4771_CH00522), IE4771_PA00063.
- Hexadecanoyl-[acp] => 3-Oxostearoyl-[acp]. Hexadecanoyl-[acp] + Malonyl-[acyl-carrier protein] <=> 3-Oxostearoyl-[acp] + Acyl-carrier protein + CO2 (R07762, EC 2.3.1.179, 2.3.1.41). Catalysed by 3-oxoacyl-[acyl-carrier-protein] synthase I: fabB, IE4771_PD00632; 3-oxoacyl-[acyl-carrier-protein] synthase II: fabF-1, fabF-2, fabF-3, IE4771_CH02612.
- 3-Oxostearoyl-[acp] => (3R)-3-Hydroxyoctadecanoyl-[acyl-carrier protein]. 3-Oxostearoyl-[acp] + NADPH + H+ <=> (3R)-3-Hydroxyoctadecanoyl-[acyl-carrier protein] + NADP+ (R07763, EC 1.1.1.100). Catalysed by 3-oxoacyl-[acyl-carrier protein] reductase: IE4771_CH01159, IE4771_CH01395, nodG, IE4771_CH02916, IE4771_CH03625, IE4771_CH04186, IE4771_PB00046, IE4771_PC00163, IE4771_PC00299, IE4771_PD00479, fabG-4.
- (3R)-3-Hydroxyoctadecanoyl-[acyl-carrier protein] => (2E)-Octadecenoyl-[acp]. (3R)-3-Hydroxyoctadecanoyl-[acyl-carrier protein] <=> (2E)-Octadecenoyl-[acp] + H2O (R07764, EC 2.3.1.-, 4.2.1.-). Catalysed by 3-hydroxyacyl-[acyl-carrier-protein] dehydratase: fabZ, IE4771_CH02613.
- (2E)-Octadecenoyl-[acp] => Octadecanoyl-[acyl-carrier protein]. (2E)-Octadecenoyl-[acp] + NADH + H+ <=> Octadecanoyl-[acyl-carrier protein] + NAD+ (R07765, EC 1.3.1.9). Catalysed by enoyl-[acyl-carrier protein] reductase I: fabI-1, fabI-2.

Name of this pathway: Fatty acid metabolism - Rhizobium etli bv. mimosae IE4771
KEGG pathway rei01212
Class: Pathway map

## Modules complete in this genome
- beta-Oxidation, acyl-CoA synthesis (M00086)
- Fatty acid biosynthesis, initiation (M00082)
- Fatty acid biosynthesis, elongation (M00083)
